Cardiolipin Biosynthesis CL(a-13:0/15:0/i-17:0/a-21:0) (SMP0311368)

Organism: Mus musculus
Category: Metabolite Pathway / Metabolic

Description
Cardiolipin (CL) is an important component of the inner mitochondrial membrane where it constitutes about 20% of the total lipid composition. It is essential for the optimal function of numerous enzymes that are involved in mitochondrial energy metabolism (Wikipedia). Cardiolipin biosynthesis occurs mainly in the mitochondria, but there also exists an alternative synthesis route for CDP-diacylglycerol that takes place in the endoplasmic reticulum. This second route may supplement this pathway. All membrane-localized enzymes are coloured dark green in the image. First, dihydroxyacetone phosphate (or glycerone phosphate) from glycolysis is used by the cytosolic enzyme glycerol-3-phosphate dehydrogenase [NAD(+)] to synthesize sn-glycerol 3-phosphate. Second, the mitochondrial outer membrane enzyme glycerol-3-phosphate acyltransferase esterifies an acyl-group to the sn-1 position of sn-glycerol 3-phosphate to form 1-acyl-sn-glycerol 3-phosphate (lysophosphatidic acid or LPA). Third, the enzyme 1-acyl-sn-glycerol-3-phosphate acyltransferase converts LPA into phosphatidic acid (PA or 1,2-diacyl-sn-glycerol 3-phosphate) by esterifying an acyl-group to the sn-2 position of the glycerol backbone. PA is then transferred to the inner mitochondrial membrane to continue cardiolipin synthesis. Fourth, magnesium-dependent phosphatidate cytidylyltransferase catalyzes the conversion of PA into CDP-diacylglycerol. Fifth, CDP-diacylglycerol--glycerol-3-phosphate 3-phosphatidyltransferase synthesizes phosphatidylglycerophosphate (PGP). Sixth, phosphatidylglycerophosphatase and protein-tyrosine phosphatase dephosphorylates PGP to form phosphatidylglycerol (PG). Last, cardiolipin synthase catalyzes the synthesis of cardiolipin by transferring a phosphatidyl group from a second CDP-diacylglycerol to PG. It requires a divalent metal cation cofactor.

References
PMID 3027100, PMID 3755721, PMID 3015943, PMID 1721057, PMID 16682971, PMID 16141072